De Novo Triacylglycerol Biosynthesis TG(i-20:0/i-13:0/i-17:0) (SMP0040411, PW041315)

Organism: Homo sapiens
Category: Metabolic

Summary
A triglyceride (TG, triacylglycerol, TAG, or triacylglyceride) is an ester derived from glycerol and three fatty acids. Triglycerides are the main constituents of body fat in humans and other animals, as well as vegetable fat. They are also present in the blood to enable the bidirectional transference of adipose fat and blood glucose from the liver, and are a major component of human skin oils. (Wikipedia) De novo biosynthesis of triglycerides is also known as the phosphatidic acid pathway, and it is mainly associated with the liver and adipose tissue. All membrane-localized enzymes are coloured dark green in the image. First, dihydroxyacetone phosphate (or glycerone phosphate) from glycolysis is used by the cytosolic enzyme glycerol-3-phosphate dehydrogenase [NAD(+)] to synthesize sn-glycerol 3-phosphate. Second, the mitochondrial outer membrane enzyme glycerol-3-phosphate acyltransferase esterifies an acyl-group to the sn-1 position of sn-glycerol 3-phosphate to form 1-acyl-sn-glycerol 3-phosphate (lysophosphatidic acid or LPA). The next three steps are localized to the endoplasmic reticulum membrane. The enzyme 1-acyl-sn-glycerol-3-phosphate acyltransferase converts LPA into phosphatidic acid (1,2-diacyl-sn-glycerol 3-phosphate) by esterifying an acyl-group to the sn-2 position of the glycerol backbone. Next, magnesium-dependent phosphatidate phosphatase catalyzes the conversion of phosphatidic acid into diacylglycerol. Last, the enzyme diacylglycerol O-acyltransferase synthesizes triacylglycerol from diacylglycerol and a fatty acyl-CoA.

Reactions
1. NADH + Dihydroxyacetone phosphate + Hydrogen Ion => NAD + Glycerol 3-phosphate; enzyme: Glycerol-3-phosphate dehydrogenase [NAD(+)], cytoplasmic (GPD1)
2. Isoeicosanoyl-CoA + Glycerol 3-phosphate => Coenzyme A + LPA(i-20:0/0:0); enzyme: Glycerol-3-phosphate acyltransferase 1, mitochondrial (GPAM)
3. LPA(i-20:0/0:0) + Isotridecanoyl-CoA => Coenzyme A + PA(i-20:0/i-13:0); enzyme: 1-acyl-sn-glycerol-3-phosphate acyltransferase alpha (AGPAT1)
4. PA(i-20:0/i-13:0) + Water => DG(i-20:0/i-13:0/0:0) + Phosphate; enzyme: Phosphatidate phosphatase LPIN1 (LPIN1)
5. Isoheptadecanoyl-CoA + DG(i-20:0/i-13:0/0:0) => Coenzyme A + TG(i-20:0/i-13:0/i-17:0); enzyme: Diacylglycerol O-acyltransferase 1 (DGAT1)

Linked pathways
Glycolysis via Dihydroxyacetone phosphate

Proteins
Glycerol-3-phosphate acyltransferase 1, mitochondrial (GPAM, Q9HCL2); Glycerol-3-phosphate dehydrogenase [NAD(+)], cytoplasmic (GPD1, P21695); 1-acyl-sn-glycerol-3-phosphate acyltransferase alpha (AGPAT1, Q99943); Diacylglycerol O-acyltransferase 1 (DGAT1, O75907); Phosphatidate phosphatase LPIN1 (LPIN1, Q14693)

Metabolites
Coenzyme A; DG(i-20:0/i-13:0/0:0); Dihydroxyacetone phosphate; Glycerol 3-phosphate; Hydrogen Ion; Isoeicosanoyl-CoA; Isoheptadecanoyl-CoA; Isotridecanoyl-CoA; LPA(i-20:0/0:0); NAD; NADH; PA(i-20:0/i-13:0); Phosphate; TG(i-20:0/i-13:0/i-17:0); Water

References
PMID 18238778, PMID 21873652, PMID 16214399, PMID 8944226, PMID 24549054, PMID 7772607, PMID 14702039, PMID 17974005